Methionine and cysteine metabolism in Bacillus thuringiensis serovar kurstaki str T03a001
Subsystem of AGORA2 Bacillus thuringiensis serovar kurstaki str T03a001, a genome-scale metabolic model of Bacillus thuringiensis serovar kurstaki str T03a001, version 2.01. It holds 29 reactions and 37 genes.

- 2-Hydroxy-3-keto-5-methylthiopentenyl-1-phosphate => 2,3-diketo-5-methylthio-1-phosphopentane in the cytosol. 2-Hydroxy-3-keto-5-methylthiopentenyl-1-phosphate isomerase (EC 5.3.2.5), encoded by BTHUR0006_RS18860. MetaNetX MNXR20759.
- 2,3-diketo-5-methylthio-1-phosphopentane + H2O => 1,2-Dihydroxy-5-(Methylthio)Pent-1-En-3-One + H+ + phosphate in the cytosol. Acireductone Synthase (Homo Sapiens), encoded by BTHUR0006_RS18865. MetaNetX MNXR71471.
- 1,2-Dihydroxy-5-(Methylthio)Pent-1-En-3-One + O2 => 2-keto-4-methylthiobutyrate + Formate + H+ in the cytosol. Acireductone Dixoygenase 1 (Homo Sapiens), encoded by BTHUR0006_RS18875. MetaNetX MNXR81721.
- 2-keto-4-methylthiobutyrate + L-glutamate => 2-Oxoglutarate + L-methionine in the cytosol. 2-keto-4-methylthiobutyrate transamination (EC 2.6.1.5, 2.6.1.57), encoded by BTHUR0006_RS18855. KEGG R07396; MetaNetX MNXR95923.
- ATP + H2O + L-methionine => S-Adenosyl-L-methionine + phosphate + Diphosphate in the cytosol. Methionine Adenosyltransferase (EC 2.5.1.6), encoded by BTHUR0006_RS22935. Rhea 21083; KEGG R00177; MetaNetX MNXR101407.
- 5 Methyltetrahydropteroyltri L glutamate + S-Adenosyl-L-homocysteine + H+ <=> S-Adenosyl-L-methionine + Tetrahydropteroyltri L glutamate in the cytosol. Methyltransferase (EC 2.1.1.-), encoded by BTHUR0006_RS18650. MetaNetX MNXR29256.
- S-Adenosyl-L-methionine + DNA cytosine => S-Adenosyl-L-homocysteine + DNA 5-methylcytosine + H+ in the cytosol. S-Adenosyl-L-methionine DNA cytosine-5--methyltransferase, encoded by BTHUR0006_RS20755. MetaNetX MNXR59724.
- S-Adenosyl-L-homocysteine + H2O <=> Adenine + S-Ribosyl-L-homocysteine in the cytosol. S-adenosylhomocysteine nucleosidase reversible (EC 3.2.2.9), encoded by (BTHUR0006_RS20760 or BTHUR0006_RS11825 or BTHUR0006_RS13315) and (BTHUR0006_RS20760 or BTHUR0006_RS11825 or BTHUR0006_RS13315). MetaNetX MNXR579.
- S-Ribosyl-L-homocysteine => 4,5-dihydroxy-2,3-pentanedione + L-homocysteine in the cytosol. S-ribosylhomocysteine cleavage enzyme (EC 4.4.1.21), encoded by BTHUR0006_RS22780. MetaNetX MNXR4623.
- O-Acetyl-L-homoserine + Reduced thioredoxin + thiosulfate(2-) <=> Acetate + H+ + L-homocysteine + Sulfite + Oxidized thioredoxin in the cytosol. O-Acetyl-L-homoserine acetate-lyase (EC 2.5.1.49), encoded by BTHUR0006_RS25600 or BTHUR0006_RS19660. MetaNetX MNXR93985.
- O-Acetyl-L-serine + Reduced thioredoxin + thiosulfate(2-) <=> Acetate + L-cysteine + H+ + Sulfite + Oxidized thioredoxin in the cytosol. cysteine synthase (Thiosulfate) (EC 2.5.1.47), encoded by BTHUR0006_RS00140 or BTHUR0006_RS08705. MetaNetX MNXR82091.
- L-cysteine + H2O => Hydrogen sulfide + Ammonium + Pyruvate in the cytosol. Cysteine Desulfhydrase (EC 4.4.1.1), encoded by BTHUR0006_RS20770 or (BTHUR0006_RS23215 or BTHUR0006_RS19655). MetaNetX MNXR82085.
- O-Acetyl-L-homoserine + Hydrogen sulfide => Acetate + H+ + L-homocysteine in the cytosol. O-acetylhomoserine (thiol)-lyase (EC 2.5.1.49), encoded by 527023.3.1834.peg. MetaNetX MNXR30666.
- L-homocysteine + L-serine => L-cystathionine + H2O in the cytosol. Cystathionine Beta-Synthase (EC 4.2.1.22), encoded by 527023.3.2252_5.peg or 527023.3.3972_5.peg or 527023.3.783_8.peg. Rhea 10115; KEGG R01290; MetaNetX MNXR97019.
- L-cystathionine + H2O => 2-Oxobutanoate + L-cysteine + Ammonium in the cytosol. Cystathionine G-Lyase (EC 4.4.1.1), encoded by BTHUR0006_RS20770. Rhea 14008; KEGG R01001; MetaNetX MNXR97012.
- O-Acetyl-L-homoserine + L-cysteine => Acetate + L-cystathionine + H+ in the cytosol. O-Acetyl-L-homoserine succinate-lyase (adding cysteine) (EC 2.5.1.48), encoded by 527023.3.568.peg. MetaNetX MNXR79604.
- L-cystathionine + H2O => L-homocysteine + Ammonium + Pyruvate in the cytosol. cystathionine b-lyase (EC 4.4.1.8), encoded by 527023.3.567_18.peg. MetaNetX MNXR93712.
- 5-Methyltetrahydrofolate + L-homocysteine => H+ + L-methionine + 5,6,7,8-Tetrahydrofolate in the cytosol. Methionine Synthase (EC 2.1.1.13), encoded by 527023.3.570.peg. Rhea 11175; KEGG R00946; MetaNetX MNXR101481.
- L-Methionine Sulfoxide + Reduced thioredoxin <=> H2O + L-methionine + Oxidized thioredoxin in the cytosol. L-methionine-S-oxide reductase, reversible (EC 1.8.4.13, 1.8.4.14), encoded by BTHUR0006_RS08755 or BTHUR0006_RS25450. MetaNetX MNXR83306.
- 5 Methyltetrahydropteroyltri L glutamate + L-homocysteine => L-methionine + Tetrahydropteroyltri L glutamate in the cytosol. 5 methyltetrahydropteroyltriglutamate homocysteine S methyltransferase (EC 2.1.1.14), encoded by 527023.3.362_18.peg. MetaNetX MNXR7613.
- L-cysteine + O-Succinyl-L-homoserine <=> L-cystathionine + H+ + Succinate in the cytosol. O-succinylhomoserine lyase reversible (EC 4.2.99.9), encoded by BTHUR0006_RS19660. MetaNetX MNXR15065.
- O-Acetyl-L-serine + Hydrogen sulfide => Acetate + L-cysteine + H+ in the cytosol. cysteine synthase (EC 2.5.1.47), encoded by 527023.3.2252_5.peg or 527023.3.3972_5.peg or 527023.3.783_8.peg. MetaNetX MNXR30965.
- Hydrogen sulfide + O-Succinyl-L-homoserine => H+ + L-homocysteine + Succinate in the cytosol. O-succinylhomoserine lyase (H2S), irreversible (EC 4.2.99.9), encoded by BTHUR0006_RS25600. MetaNetX MNXR32404.
- Acetyl-CoA + L-homoserine <=> O-Acetyl-L-homoserine + CoA in the cytosol. homoserine O-trans-acetylase (EC 2.3.1.31), encoded by 527023.3.1114.peg. MetaNetX MNXR3046.
- L-homoserine + Succinyl-CoA => CoA + O-Succinyl-L-homoserine in the cytosol. homoserine O-succinyltransferase (EC 2.3.1.46), encoded by 527023.3.1835.peg. MetaNetX MNXR3051.
- H2O + O-Succinyl-L-homoserine => 2-Oxobutanoate + H+ + Ammonium + Succinate in the cytosol. O-succinylhomoserine lyase (elimination), encoded by BTHUR0006_RS19660.
- Phosphoadenosine phosphosulfate + Reduced thioredoxin => 2 H+ + adenosine 3,5-bismonophosphate(4-) + Sulfite + Oxidized thioredoxin in the cytosol. RE3009C, encoded by BTHUR0006_RS06960 and BTHUR0006_RS06960. MetaNetX MNXR83571.
- Acetyl-CoA + L-serine => O-Acetyl-L-serine + CoA in the cytosol. Serine acetyltransferase (EC 2.3.1.30), encoded by 527023.3.2969_1.peg or 527023.3.340_3.peg. MetaNetX MNXR4808.
- L-serine => Ammonium + Pyruvate in the cytosol. L-Serine Ammonia-Lyase Ec:4.3.1.17, encoded by (BTHUR0006_RS14880 or BTHUR0006_RS19380) and (BTHUR0006_RS14875 or BTHUR0006_RS19375). MetaNetX MNXR84190.